Aromatic Compounds Degradation, Toluene Pathway in an organism or community that the file does not name
Subsystem of GCF_001718795.1 (allons42/eBiota), a genome-scale metabolic model of an organism or community that the file does not name. It holds 12 reactions and 6 genes.
The model file names no subsystems; reactions are grouped by the subsystem or pathway that their identifiers have in BiGG, VMH, KEGG or MetaCyc, so a group may be only a fragment of its pathway.

1. Catechol 2 3 dioxygenase (CAT23DOX), EC 1.13.11.2
   O2 + Catechol -> 2-Hydroxymuconate semialdehyde  (cytosol)

2. 2 hydroxymuconic semi aldehyde (HMSH), EC 3.7.1.9
   H2O + 2-Hydroxymuconate semialdehyde -> Formate + 2 H+ + 2-Oxopent-4-enoate  (cytosol)
   Genes: WP_069241451.1

3. Toluene monooxygenase  pWW0 (PXMO), EC 1.14.13.-
   H+ + Nicotinamide adenine dinucleotide - reduced + O2 + P-methyltoluene -> H2O + Nicotinamide adenine dinucleotide + 4-methylbenzyl alcohol  (cytosol)
   Genes: WP_069241665.1

4. Benzyl alcohol dehydrogenase (4MBZALDH), EC 1.1.1.90
   Nicotinamide adenine dinucleotide + 4-methylbenzyl alcohol -> H+ + Nicotinamide adenine dinucleotide - reduced + P-methylbenzaldehyde  (cytosol)

5. Benzaldehyde dehydrogenase (4MBZDH), EC 1.2.1.28, 1.2.1.3, 1.2.1.7
   H2O + Nicotinamide adenine dinucleotide + P-methylbenzaldehyde -> 2 H+ + Nicotinamide adenine dinucleotide - reduced + P-toluate  (cytosol)

6. Benzoate 1 2 dioxygenase (PTOLDOX), EC 1.14.12.-
   H+ + Nicotinamide adenine dinucleotide - reduced + O2 + P-toluate -> Nicotinamide adenine dinucleotide + Cis-1,2-Dihydroxy-4-methylcyclohexa-3,5-diene-1-carboxylate  (cytosol)
   Genes: WP_038570320.1 and WP_069242114.1

7. 1 2 dihydrodihydroxybenzoate dehydrogenase (DH4MCHCDH), EC 1.3.1.67
   Nicotinamide adenine dinucleotide + Cis-1,2-Dihydroxy-4-methylcyclohexa-3,5-diene-1-carboxylate -> CO2 + Nicotinamide adenine dinucleotide - reduced + 4-Methylcatechol  (cytosol)
   Genes: WP_038570315.1

8. Catechol 2 3 dioxygenase (4MCAT23DOX), EC 1.13.11.2
   O2 + 4-Methylcatechol -> H+ + 2-Hydroxy-5-methyl-cis,cis-muconic semialdehyde  (cytosol)

9. 2 hydroxymuconic semi aldehyde  p xylene (HMSH2), EC 3.7.1.9
   H2O + 2-Hydroxy-5-methyl-cis,cis-muconic semialdehyde -> Formate + H+ + 2-Hydroxy-cis-hex-2,4-dienoate  (cytosol)
   Genes: WP_069241451.1

10. 2 oxopent 4 enoate hydratase p xylene (OP4ENH2), EC 4.2.1.132
   H2O + 2-Hydroxy-cis-hex-2,4-dienoate -> 4-Hydroxy-2-oxohexanoic acid  (cytosol)

11. 4-hydroxy-2-oxopentanoate aldolase(p-xylene) (HOPNTAL2), EC 4.1.3.43
   4-Hydroxy-2-oxohexanoic acid -> Propanal + Pyruvate  (cytosol)
   Genes: WP_069243276.1

12. Toluene monooxygenase  pWW0 (XMO), EC 1.14.13, 1.14.13.
   H+ + Nicotinamide adenine dinucleotide - reduced + O2 + Toluene -> H2O + Nicotinamide adenine dinucleotide + Benzyl alcohol  (cytosol)
   Genes: WP_069241665.1